cochliobolus_maize_leaf_community (niazchebuet/mazie_CH): Propanoate metabolism
Organism: an organism or community that the file does not name
32 reactions and 7 genes.
The model file names no subsystems; reactions are grouped by the subsystem or pathway that their identifiers have in BiGG, VMH, KEGG or MetaCyc, so a group may be only a fragment of its pathway.

reaction | equation | compartment | EC | gene rule | PMID
r85: Propanoate:CoA ligase (AMP-forming) | CoA + Propanoate + ATP -> AMP + Pyrophosphate + Propanoyl-CoA | cytosol | 6.2.1.17 | - | -
R00353[c]: Malonyl-CoA pyruvate carboxytransferase | Oxalacetic_Acid + Acetyl-CoA -> Pyruvate + Malonyl-CoA | cytosol | - | - | -
R00353[m]: Malonyl-CoA pyruvate carboxytransferase | Acetyl-CoA + Oxalacetic_Acid -> Pyruvate + Malonyl-CoA | mitochondrion | - | - | -
R00740[m]: 3-oxopropanoate NADP+ oxidoreductase (CoA-malonylating) | CoA + NADP + 3-Oxopropanoate <-> H+ + NADPH + Malonyl-CoA | mitochondrion | - | GRMZM2G001898 | -
R00353[p]: Malonyl-CoA pyruvate carboxytransferase | Acetyl-CoA + Oxalacetic_Acid -> Pyruvate + Malonyl-CoA | compartment p | - | - | -
R00353[d]: Malonyl-CoA pyruvate carboxytransferase | Oxalacetic_Acid + Acetyl-CoA -> Pyruvate + Malonyl-CoA | d | - | - | -
R00353[q]: Malonyl-CoA pyruvate carboxytransferase | Acetyl-CoA + Oxalacetic_Acid -> Pyruvate + Malonyl-CoA | q | - | - | -
R00921[c]: propanoyl-CoA phosphate propanoyltransferase | Propanoyl-CoA + Orthophosphate <-> Propanoyl Phosphate + CoA | cytosol | - | - | -
R00921[m]: propanoyl-CoA phosphate propanoyltransferase | Orthophosphate + Propanoyl-CoA <-> Propanoyl Phosphate + CoA | mitochondrion | - | - | -
R00921[p]: propanoyl-CoA phosphate propanoyltransferase | Propanoyl-CoA + Orthophosphate <-> Propanoyl Phosphate + CoA | compartment p | - | - | -
R00921[d]: propanoyl-CoA phosphate propanoyltransferase | Orthophosphate + Propanoyl-CoA <-> Propanoyl Phosphate + CoA | d | - | - | -
R00921[q]: propanoyl-CoA phosphate propanoyltransferase | Propanoyl-CoA + Orthophosphate <-> Propanoyl Phosphate + CoA | q | - | - | -
R00997[p]: 1-aminocyclopropane-1-carboxylate aminohydrolase (isomerizing)|1-aminocyclopropane-1-carboxylate endolyase (deaminating) | H2O + 1-Aminocyclopropane-1-Carboxylate <-> 2-Oxobutanoate + Ammonia | compartment p | - | GRMZM2G151440 | -
R00997[q]: 1-aminocyclopropane-1-carboxylate aminohydrolase (isomerizing)|1-aminocyclopropane-1-carboxylate endolyase (deaminating) | H2O + 1-Aminocyclopropane-1-Carboxylate <-> Ammonia + 2-Oxobutanoate | q | - | GRMZM2G151440 | -
R01000[c]: 2-Hydroxybutyrate NAD+ oxidoreductase | 2-Hydroxybutanoic Acid + NAD -> H+ + NADH + 2-Oxobutanoate | cytosol | - | GRMZM2G173192 | -
R01000[m]: 2-Hydroxybutyrate NAD+ oxidoreductase | 2-Hydroxybutanoic Acid + NAD -> 2-Oxobutanoate + H+ + NADH | mitochondrion | - | GRMZM2G173192 | -
R01000[p]: 2-Hydroxybutyrate NAD+ oxidoreductase | 2-Hydroxybutanoic Acid + NAD -> H+ + NADH + 2-Oxobutanoate | compartment p | - | GRMZM2G173192 | -
R01000[d]: 2-Hydroxybutyrate NAD+ oxidoreductase | 2-Hydroxybutanoic Acid + NAD -> H+ + NADH + 2-Oxobutanoate | d | - | GRMZM2G173192 | -
R01000[q]: 2-Hydroxybutyrate NAD+ oxidoreductase | 2-Hydroxybutanoic Acid + NAD -> NADH + H+ + 2-Oxobutanoate | q | - | GRMZM2G173192 | -
R01016[c]: glycerone-phosphate phosphate-lyase (methylglyoxal-forming) | Dihydroxy-Acetone-Phosphate -> Methyl-Glyoxal + Orthophosphate | cytosol | - | NP_001169631 | -
R01016[p]: glycerone-phosphate phosphate-lyase (methylglyoxal-forming) | Dihydroxy-Acetone-Phosphate -> Methyl-Glyoxal + Orthophosphate | compartment p | - | NP_001169631 | -
R01016[d]: glycerone-phosphate phosphate-lyase (methylglyoxal-forming) | Dihydroxy-Acetone-Phosphate -> Methyl-Glyoxal + Orthophosphate | d | - | NP_001169631 | -
R01354[q]: ATP propanoate adenylyltransferase | Propanoate + ATP <-> Propionyladenylate + Diphosphate | q | - | GRMZM2G162663 or GRMZM2G157269 | -
R02257[c]: Propane-1,2-diol NAD+ oxidoreductase | Propane-1,2-Diol + NAD <-> H+ + NADH + (S)-Lactaldehyde | cytosol | - | - | -
R02257[m]: Propane-1,2-diol NAD+ oxidoreductase | Propane-1,2-Diol + NAD <-> H+ + NADH + (S)-Lactaldehyde | mitochondrion | - | - | -
R02257[p]: Propane-1,2-diol NAD+ oxidoreductase | Propane-1,2-Diol + NAD <-> H+ + NADH + (S)-Lactaldehyde | compartment p | - | - | -
R02257[x]: Propane-1,2-diol NAD+ oxidoreductase | Propane-1,2-Diol + NAD <-> H+ + NADH + (S)-Lactaldehyde | compartment x | - | - | -
R02257[d]: Propane-1,2-diol NAD+ oxidoreductase | Propane-1,2-Diol + NAD <-> H+ + NADH + (S)-Lactaldehyde | d | - | - | -
R02257[n]: Propane-1,2-diol NAD+ oxidoreductase | Propane-1,2-Diol + NAD <-> H+ + NADH + (S)-Lactaldehyde | nucleus | - | - | -
R02257[q]: Propane-1,2-diol NAD+ oxidoreductase | Propane-1,2-Diol + NAD <-> NADH + H+ + (S)-Lactaldehyde | q | - | - | -
R04432[x]: propanoyl-CoA electron-transfer flavoprotein 2,3-oxidoreductase | Acrylyl-CoA + Etf-Reduced -> Propanoyl-CoA + Electron-Transferring Flavoprotein | compartment x | - | GRMZM2G001297 | -
R04432[q]: propanoyl-CoA electron-transfer flavoprotein 2,3-oxidoreductase | Electron-Transferring Flavoprotein + Propanoyl-CoA <-> Etf-Reduced + Acrylyl-CoA | q | - | GRMZM2G001297 | -

Genes: GRMZM2G001898, GRMZM2G151440, GRMZM2G173192, NP_001169631, GRMZM2G162663, GRMZM2G157269, GRMZM2G001297